One subsystem of AGORA2 Anaerostipes caccae DSM 14662, a genome-scale metabolic model of Anaerostipes caccae DSM 14662, version 2.01: 8 reactions and 11 genes.

1. Alanine dehydrogenase (EC 1.4.1.1)
   L-alanine + H2O + NAD+ ⇌ H+ + NADH + Ammonium + Pyruvate  (cytosol)
   Genes: 411490.6.peg.2796
   MetaNetX MNXR81648

2. Alanine Racemase, EC 5.1.1.1
   L-alanine ⇌ D-alanine  (cytosol)
   Genes: 411490.6.1287.peg
   Rhea 20252; KEGG R00401; MetaNetX MNXR95693

3. D-alanine--D-alanine ligase (EC 6.3.2.4)
   2 D-alanine + ATP → ADP + D-Alanyl-D-alanine + H+ + phosphate  (cytosol)
   Genes: 411490.6.peg.1979
   MetaNetX MNXR614

4. Argininosuccinate Synthase, EC 6.3.4.5
   L-aspartate + ATP + L-citrulline → AMP + N(omega)-(L-Arginino)succinate + H+ + Diphosphate  (cytosol)
   Genes: 411490.6.1259_23.peg
   Rhea 10935; KEGG R01954; MetaNetX MNXR95949

5. Argininosuccinate Lyase, EC 4.3.2.1
   N(omega)-(L-Arginino)succinate ⇌ L-arginine + Fumarate  (cytosol)
   Genes: 411490.6.1078_25.peg or 411490.6.1254_26.peg
   Rhea 24023; KEGG R01086; MetaNetX MNXR95948

6. Asparagine Synthase (Glutamine-Hydrolysing), EC 6.3.5.4
   L-aspartate + ATP + L-glutamine + H2O → AMP + L-asparagine + L-glutamate + H+ + Diphosphate  (cytosol)
   Genes: 411490.6.1015_11.peg
   Rhea 12231; KEGG R00578; MetaNetX MNXR96059

7. Aspartate Transaminase, EC 2.6.1.1
   2-Oxoglutarate + L-aspartate ⇌ L-glutamate + Oxaloacetate  (cytosol)
   Genes: 411490.6.159.peg or 411490.6.2146.peg
   Rhea 21827; KEGG R00355; MetaNetX MNXR96079

8. L-aspartase, EC 4.3.1.1
   L-aspartate → Fumarate + Ammonium  (cytosol)
   Genes: 411490.6.peg.1361 or 411490.6.peg.3011
   Rhea 16604; KEGG R00490; MetaNetX MNXR96099

Subsystem: Alanine and aspartate metabolism